Glycine and Serine Metabolism in Homo sapiens
Subsystem of model (MSBIDynamics/HMPV-Host-VBOF), a genome-scale metabolic model of Homo sapiens. It holds 4 reactions and 5 genes.
The model file names no subsystems; reactions are grouped by the subsystem or pathway that their identifiers have in BiGG, VMH, KEGG or MetaCyc, so a group may be only a fragment of its pathway.

- 3-Phospho-D-glycerate + NAD+ -> 3-Phosphohydroxypyruvate + H+ + NADH in the cytosol. Phosphoglycerate dehydrogenase (EC 1.1.1.95), encoded by PHGDH.
- 3-Phosphohydroxypyruvate + L-Glutamate -> 2-Oxoglutarate + O-Phospho-L-serine in the cytosol. Phosphoserine transaminase (EC 2.6.1.52), encoded by PSAT1 or PSAT1.
- H2O + O-Phospho-L-serine -> Phosphate + L-Serine in the cytosol. Phosphoserine phosphatase (L-serine) (EC 3.1.3.3), encoded by PSPHP1 or PSPH.
- L-Serine + 5,6,7,8-Tetrahydrofolate <-> Glycine + H2O + 5,10-Methylenetetrahydrofolate in the cytosol. Glycine hydroxymethyltransferase, reversible (EC 2.1.2.1), encoded by SHMT1 or SHMT1.

Genes: SHMT1, PHGDH, PSAT1, PSPHP1, PSPH